One subsystem of AGORA2 Enterococcus faecium 2006 70 121, a genome-scale metabolic model of Enterococcus faecium 2006 70 121, version 2.01: 61 reactions and 31 genes.

reaction | equation | compartment | EC | gene rule | PMID
2,3-Cyclic UMP 3-nucleotidohydrolase | 2,3-cyclic UMP(1-) + H2O -> 3-UMP(2-) + H+ | cytosol | 3.1.4.16 | SE1_RS11330 | -
2,3-Cyclic CMP 3-nucleotidohydrolase | 2,3-Cyclic CMP + H2O -> 3-cmp + H+ | cytosol | 3.1.4.16 | SE1_RS11330 | -
2,3-Cyclic AMP 3-nucleotidohydrolase | 2,3-Cyclic AMP + H2O -> 3-AMP(2-) + H+ | cytosol | 3.1.4.16 | SE1_RS11330 | -
2,3-Cyclic GMP 3-nucleotidohydrolase | 2,3-Cyclic GMP + H2O -> 3-GMP + H+ | cytosol | 3.1.4.16 | SE1_RS11330 | -
Adenylate Kinase | AMP + ATP <-> 2 ADP | cytosol | 2.7.4.3 | 1157417.3.2122_17.peg | -
Adentylate Kinase (GTP) | AMP + GTP <-> ADP + GDP | cytosol | 2.7.4.10, 2.7.4.4 | 1157417.3.2122_17.peg | -
Adenylate Cyclase | ATP -> 3,5-cyclic AMP(1-) + Diphosphate | cytosol | 4.6.1.1 | SE1_RS12610 or SE1_RS12610 | -
ADPribose Diphosphatase | ADPribose + H2O -> AMP + 2 H+ + alpha-D-Ribose 5-phosphate | cytosol | 3.6.1.13 | SE1_RS16755 | -
3, 5-Bisphosphate Nucleotidase | H2O + adenosine 3,5-bismonophosphate(4-) -> AMP + phosphate | cytosol | 3.1.3.7, 3.1.3.97 | - | -
ATPcytidine 5-Phosphotransferase | ATP + Cytidine -> ADP + CMP + H+ | cytosol | 2.7.1.213, 2.7.1.48 | SE1_RS13440 | -
cytidine kinase (GTP) | Cytidine + GTP -> CMP + GDP + H+ | cytosol | 2.7.1.213, 2.7.1.48 | SE1_RS13440 | -
Cytidylate Kinase (CMP) | ATP + CMP <-> ADP + CDP | cytosol | 2.7.4.14, 2.7.4.25 | SE1_RS09590 | -
adenylate kinase (CTP) | AMP + CTP <-> ADP + CDP | cytosol | - | 1157417.3.2122_17.peg | -
Nucleoside-Diphosphate Kinase (ATP:CDP) | ATP + CDP <-> ADP + CTP | cytosol | 2.7.4.6 | SE1_RS11305 | -
ribonucleoside-triphosphate reductase (CTP) | CTP + Reduced thioredoxin -> dCTP + H2O + Oxidized thioredoxin | cytosol | 1.17.4.2 | SE1_RS10915 | -
adenylate kinase (dCTP) | AMP + dCTP <-> ADP + dCDP | cytosol | - | 1157417.3.2122_17.peg | -
Cytidylate Kinase (dCMP) | ATP + dCMP <-> ADP + dCDP | cytosol | 2.7.4.13, 2.7.4.14, 2.7.4.25 | SE1_RS09590 | -
Nucleoside-Diphosphate Kinase (ATP:dCDP) | ATP + dCDP <-> ADP + dCTP | cytosol | 2.7.4.6 | SE1_RS11305 | -
Ribonucleoside-Diphosphate Reductase (CDP) | CDP + Reduced thioredoxin -> dCDP + H2O + Oxidized thioredoxin | cytosol | 1.17.4.1 | SE1_RS12075 and SE1_RS12070 and SE1_RS11185 | -
Deoxyadenosine Kinase | ATP + 2-deoxyadenosine -> ADP + dAMP(2-) + H+ | cytosol | 2.7.1.145, 2.7.1.74, 2.7.1.76 | (SE1_RS13170 or SE1_RS11375) and (SE1_RS13170 or SE1_RS11375) | -
ATP:AMP Phosphotransferase Ec:2.7.4.11 | ATP + dAMP(2-) <-> ADP + dADP | cytosol | 2.7.4.11 | SE1_RS13945 | -
adenylate kinase (dATP) | AMP + dATP <-> ADP + dADP | cytosol | - | 1157417.3.2122_17.peg | -
guanylate kinase (GMPdATP) | dATP + GMP <-> dADP + GDP | cytosol | 2.7.4.8 | SE1_RS14590 or SE1_RS07575 | -
Nucleoside-Diphosphate Kinase (ATP:dADP) | ATP + dADP <-> ADP + dATP | cytosol | 2.7.4.6 | SE1_RS11305 | -
Deoxyuridine Kinase (ATP:Deoxyuridine) | ATP + Deoxyuridine -> ADP + dUMP + H+ | cytosol | 2.7.1.145, 2.7.1.21 | SE1_RS11740 | -
Thymidylate Synthase | dUMP + 5,10-Methylenetetrahydrofolate -> 7,8-Dihydrofolate + dTMP | cytosol | 2.1.1.45 | 1157417.3.1188_20.peg | -
DTMP Kinase | ATP + dTMP -> ADP + dTDP | cytosol | 2.7.4.12, 2.7.4.13, 2.7.4.9 | SE1_RS05360 | -
adenylate kinase (dTTP) | AMP + dTTP <-> ADP + dTDP | cytosol | - | 1157417.3.2122_17.peg | -
Nucleoside-Diphosphate Kinase (ATP:dTDP) | ATP + dTDP <-> ADP + dTTP | cytosol | 2.7.4.6 | SE1_RS11305 | -
Deoxyuridine Phosphorylase | Deoxyuridine + phosphate <-> 2-Deoxy-D-ribose 1-phosphate + uracil | cytosol | 2.4.2.1, 2.4.2.2, 2.4.2.3, 2.4.2.4 | (SE1_RS14135 or SE1_RS14140) or SE1_RS14180 | -
Nucleoside-Diphosphate Kinase (ATP:GDP) | ATP + GDP <-> ADP + GTP | cytosol | 2.7.4.6 | SE1_RS11305 | -
Nucleoside-Diphosphate Kinase (ATP:UDP) | ATP + UDP <-> ADP + UTP | cytosol | 2.7.4.6 | 1157417.3.1560_16.peg | -
CTP Synthase (NH3) | ATP + Ammonium + UTP -> ADP + CTP + 2 H+ + phosphate | cytosol | 6.3.4.2 | SE1_RS05455 | -
UTPcytidine 5-phosphotransferase | Cytidine + UTP -> CMP + H+ + UDP | cytosol | 2.7.1.48 | SE1_RS13440 | -
ribonucleoside-triphosphate reductase (UTP) | Reduced thioredoxin + UTP -> dUTP + H2O + Oxidized thioredoxin | cytosol | 1.17.4.2 | SE1_RS10915 | -
adenylate kinase (dUTP) | AMP + dUTP <-> ADP + dUDP | cytosol | - | 1157417.3.2122_17.peg | -
Nucleoside-Diphosphate Kinase (ATP:dUDP) | ATP + dUDP <-> ADP + dUTP | cytosol | 2.7.4.6 | SE1_RS11305 | -
Uridine triphosphate:AMP phosphotransferase | AMP + UTP <-> ADP + UDP | cytosol | 2.7.4.10 | 1157417.3.2122_17.peg | -
Purine-Nucleoside Phosphorylase (Adenosine) | Adenosine + phosphate <-> Adenine + alpha-D-Ribose 1-phosphate | cytosol | 2.4.2.1 | SE1_RS14135 or SE1_RS14140 | -
adenine deaminase | Adenine + H2O + H+ -> Hypoxanthine + Ammonium | cytosol | 3.5.4.2 | SE1_RS17120 | -
Purine-Nucleoside Phosphorylase (Xanthosine) | phosphate + xanthosine <-> alpha-D-Ribose 1-phosphate + Xanthine | cytosol | 2.4.2.-, 2.4.2.1 | SE1_RS14140 or SE1_RS14135 | -
Ribonucleoside-Diphosphate Reductase (ADP) | ADP + Reduced thioredoxin -> dADP + H2O + Oxidized thioredoxin | cytosol | 1.17.4.1 | SE1_RS12075 and SE1_RS12070 and SE1_RS11185 | -
Ribonucleoside-Diphosphate Reductase (GDP) | GDP + Reduced thioredoxin -> dGDP + H2O + Oxidized thioredoxin | cytosol | 1.17.4.1 | SE1_RS12075 and SE1_RS12070 and SE1_RS11185 | -
adenylate kinase (dGTP) | AMP + dGTP <-> ADP + dGDP | cytosol | - | 1157417.3.2122_17.peg | -
Deoxyguanylate Kinase (dGMP:ATP) | ATP + dGMP <-> ADP + dGDP | cytosol | 2.7.4.12, 2.7.4.13, 2.7.4.8 | SE1_RS07575 or SE1_RS14590 | -
Nucleoside-Diphosphate Kinase (ATP:dGDP) | ATP + dGDP <-> ADP + dGTP | cytosol | 2.7.4.6 | SE1_RS11305 | -
Nucleoside triphosphate tripolyhydrolase | dGTP + H2O -> Deoxyguanosine + triphosphate(5-) | cytosol | 3.1.5.1 | SE1_RS05055 | -
ATP:Deoxyguanosine 5-Phosphotransferase | ATP + Deoxyguanosine -> ADP + dGMP + H+ | cytosol | 2.7.1.113 | (SE1_RS13170 or SE1_RS11375) and (SE1_RS11375 or SE1_RS13170) | -
adenylate kinase (Inorganic triphosphate) | AMP + triphosphate(5-) <-> ADP + Diphosphate | cytosol | 2.7.4.3 | SE1_RS13945 | -
Ribonucleoside-Diphosphate Reductase (UDP) | Reduced thioredoxin + UDP -> dUDP + H2O + Oxidized thioredoxin | cytosol | 1.17.4.1 | SE1_RS11185 and SE1_RS12070 and SE1_RS12075 | -
ribonucleoside-triphosphate reductase (ATP) | ATP + Reduced thioredoxin -> dATP + H2O + Oxidized thioredoxin | cytosol | 1.17.4.2 | SE1_RS10915 | -
ribonucleoside-triphosphate reductase (GTP) | GTP + Reduced thioredoxin -> dGTP + H2O + Oxidized thioredoxin | cytosol | 1.17.4.2 | SE1_RS10915 | -
Thymidine Kinase (ATP:Thymidine) | ATP + Thymidine -> ADP + dTMP + H+ | cytosol | 2.7.1.145, 2.7.1.21 | SE1_RS11740 | -
uridylate kinase (UMP) | ATP + UMP -> ADP + UDP | cytosol | 2.7.4.22 | 1157417.3.500_15.peg | -
Adenylosuccinate Synthase | L-aspartate + GTP + IMP -> N6-(1,2-Dicarboxyethyl)-AMP + GDP + 2 H+ + phosphate | cytosol | 6.3.4.4 | 1157417.3.2185.peg | -
ITPcytidine 5-phosphotransferase | Cytidine + ITP(3-) -> CMP + H+ + IDP(3-) | cytosol | 2.7.4.14 | SE1_RS09590 | -
Nucleoside-Diphosphate Kinase (ATP:IDP) | ATP + IDP(3-) <-> ADP + ITP(3-) | cytosol | 2.7.4.6 | SE1_RS11305 | -
Guanylate Kinase (GMP:ATP) | ATP + GMP <-> ADP + GDP | cytosol | 2.7.4.8 | SE1_RS07575 or SE1_RS14590 | -
GMP Reductase | GMP + 2 H+ + NADPH -> IMP + NADP+ + Ammonium | cytosol | 1.7.1.7 | 1157417.3.1012.peg | -
IMP Dehydrogenase | H2O + IMP + NAD+ -> H+ + NADH + Xanthosine 5-phosphate | cytosol | 1.1.1.205 | 1157417.3.2175_19.peg | -
GMP Synthase | ATP + L-glutamine + H2O + Xanthosine 5-phosphate -> AMP + L-glutamate + GMP + 2 H+ + Diphosphate | cytosol | 6.3.5.2 | 1157417.3.2216_17.peg | -

Genes: SE1_RS11330, SE1_RS17120, 1157417.3.2122_17.peg, SE1_RS13945, SE1_RS12610, SE1_RS16755, 1157417.3.2185.peg, SE1_RS05455, SE1_RS13440, SE1_RS09590, SE1_RS13170, SE1_RS11375, SE1_RS07575, SE1_RS14590, SE1_RS05360, SE1_RS11740, SE1_RS14135, SE1_RS14140, SE1_RS14180, 1157417.3.1012.peg, 1157417.3.2216_17.peg, 1157417.3.2175_19.peg, SE1_RS11305, 1157417.3.1560_16.peg, SE1_RS05055, SE1_RS12075, SE1_RS12070, SE1_RS11185, SE1_RS10915, 1157417.3.1188_20.peg, 1157417.3.500_15.peg

Subsystem: Nucleotide interconversion